Skeletal Muscle ['T3(81363)'] (ACabbia/tissueModels-distance): Cell Envelope Biosynthesis
Organism: an organism or community that the file does not name
6 reactions and 12 genes.
The model file names no subsystems; reactions are grouped by the subsystem or pathway that their identifiers have in BiGG, VMH, KEGG or MetaCyc, so a group may be only a fragment of its pathway.

- D-fructose 6-phosphate(2-) + L-glutamine => D-glucosamine 6-phosphate + L-glutamate(1-) in the cytoplasm. glutamine-fructose-6-phosphate transaminase (EC 2.6.1.16), encoded by HGNC:4241 or HGNC:4242.
- GDP(3-) + H+ + D-mannose 1-phosphate => GDP-alpha-D-mannose(2-) + phosphate in the cytoplasm. mannose-1-phosphate guanylyltransferase (GDP) (EC 2.7.7.22), encoded by HGNC:22923 or HGNC:22932.
- GDP-alpha-D-mannose(2-) => GDP-4-dehydro-6-deoxy-alpha-D-mannose(2-) + H2O in the cytoplasm. GDP-D-mannose dehydratase (EC 4.2.1.47), encoded by HGNC:4369.
- H2O + 1D-myo-inositol 1-phosphate(2-) => myo-inositol + phosphate in the cytoplasm. myo-inositol 1-phosphatase (EC 3.1.3.25), encoded by HGNC:6050 or HGNC:6051 or HGNC:7449 or HGNC:7450.
- 2-acetamido-2-deoxy-D-glucopyranose 1-phosphate + H+ + UTP(4-) => diphosphate(3-) + UDP-N-acetyl-alpha-D-glucosamine(2-) in the cytoplasm. UDP-N-acetylglucosamine diphosphorylase (EC 2.7.7.23), encoded by HGNC:12457 or HGNC:28082.
- H2O + 2 NAD(1-) + UDP-D-glucose(2-) => 3 H+ + 2 NADH(2-) + UDP-alpha-D-glucuronate(3-) in the cytoplasm. UDPglucose 6-dehydrogenase (EC 1.1.1.22), encoded by HGNC:12525.